bin_7_unicycler (gzampieri/coco_paper): Carbohydrates and related molecules
Organism: an organism or community that the file does not name
3 reactions and 2 genes.
The model file names no subsystems; reactions are grouped by the subsystem or pathway that their identifiers have in BiGG, VMH, KEGG or MetaCyc, so a group may be only a fragment of its pathway.

reaction | equation | compartment | EC | gene rule | PMID
Arabinose reductase | L-Arabinose + H+ + NADPH <=> NADP+ + L Arabinitol | cytosol | 1.1.1.2, 1.1.1.21 | bin_7_unicycler__14_5 | -
Methyl cis aconitase | 2-Methylcitrate <=> Methylisocitrate | cytosol | - | - | -
Salicin 6 phosphate glucohydrolase | H2O + Salicin 6-phosphate => D-Glucose 6-phosphate + 2 Hydroxymethyl phenol | cytosol | 3.2.1.86 | bin_7_unicycler__7_68 | -

Genes: bin_7_unicycler__14_5, bin_7_unicycler__7_68